Aminoacyl-tRNA biosynthesis in Pseudomonas putida (strain DOT-T1E)
Subsystem of Path2Models BMID000000142570, a genome-scale metabolic model of Pseudomonas putida (strain DOT-T1E). It holds 24 reactions and 28 genes.
The model assigns no subsystems; reactions are grouped by the KEGG pathway of their KEGG reaction, so a group may be only a fragment of its pathway. Arrows are two-way because the pipeline did not curate directions.

1. selenophosphate:L-seryl-tRNASec selenium transferase, EC 2.9.1.1
   H(+) + phosphate + L-selenocysteinyl-tRNA(Sec) ⇌ selenophosphate + L-seryl-tRNA(Sec)  (intracellular)
   Genes: T1E_3493

2. L-serine:tRNASec ligase (AMP-forming), EC 6.1.1.11
   H(+) + ATP + L-serine + tRNA(Sec) ⇌ diphosphate(3-) + AMP + L-seryl-tRNA(Sec)  (intracellular)
   Genes: T1E_0526

3. L-glutamate:tRNA(Glu) ligase (AMP-forming), EC 6.1.1.17, 6.1.1.24
   ATP + L-glutamate + tRNA(Glu) ⇌ diphosphate(3-) + AMP + L-glutamyl-tRNA(Glu)  (intracellular)
   Genes: T1E_5026

4. Glu-tRNA(Gln):L-glutamine amido-ligase(ADP-forming), EC 6.3.5.7
   H2O + ATP + L-glutamine zwitterion + L-glutamyl-tRNA(Glu) ⇌ 2 H(+) + ADP + L-glutamate + Gln-tRNA(Gln) + phosphate  (intracellular)
   Genes: T1E_0811 or T1E_1692 or T1E_2035 or T1E_4948 or T1E_4949

5. L-Glutamine:tRNA(Gln) ligase (AMP-forming), EC 6.1.1.18
   H(+) + diphosphate(3-) + AMP + Gln-tRNA(Gln) ⇌ ATP + L-glutamine zwitterion + tRNA(Gln)  (intracellular)
   Genes: T1E_4314

6. Asp-tRNA(Asn):L-glutamine amido-ligase (ADP-forming), EC 6.3.5.6
   H2O + ATP + L-glutamine zwitterion + L-aspartyl-tRNA(Asn) ⇌ 2 H(+) + ADP + L-glutamate + Asn-tRNA(Asn) + phosphate  (intracellular)
   Genes: T1E_0811 or T1E_1692 or T1E_2035 or T1E_4948 or T1E_4949

7. L-Isoleucine:tRNA(Ile) ligase (AMP-forming), EC 6.1.1.5
   H(+) + diphosphate(3-) + AMP + L-isoleucyl-tRNA(Ile) ⇌ L-isoleucine zwitterion + ATP + tRNA(Ile)  (intracellular)
   Genes: T1E_5689

8. L-Histidine:tRNA(His) ligase (AMP-forming), EC 6.1.1.21
   H(+) + diphosphate(3-) + AMP + L-histidyl-tRNA(His) ⇌ L-histidine zwitterion + ATP + tRNA(His)  (intracellular)
   Genes: T1E_4178

9. L-Phenylalanine:tRNA(Ala) ligase (AMP-forming), EC 6.1.1.20
   H(+) + diphosphate(3-) + AMP + L-phenylalanyl-tRNA(Phe) ⇌ ATP + tRNA(Phe) + L-phenylalanine  (intracellular)
   Genes: T1E_3416 or T1E_3417

10. L-Arginine:tRNA(Arg) ligase (AMP-forming), EC 6.1.1.19
   2 H(+) + diphosphate(3-) + AMP + Arg-tRNA(Arg) ⇌ ATP + L-argininium(1+) + tRNA(Arg)  (intracellular)
   Genes: T1E_0161

11. L-Cysteine:tRNA(Cys) ligase (AMP-forming), EC 6.1.1.16
   H(+) + ATP + L-cysteine zwitterion + tRNA(Cys) ⇌ diphosphate(3-) + AMP + L-cysteinyl-tRNA(Cys)  (intracellular)
   Genes: T1E_4313

12. glycine:tRNA(Gly) ligase (AMP-forming), EC 6.1.1.14
   H(+) + diphosphate(3-) + AMP + glycyl-tRNA(Gly) ⇌ glycine + ATP + tRNA(Gly)  (intracellular)
   Genes: T1E_0886 or T1E_0887

13. L-Aspartate:tRNA(Asp) ligase (AMP-forming), EC 6.1.1.12, 6.1.1.23
   ATP + L-aspartate(1-) + tRNA(Asp) ⇌ diphosphate(3-) + AMP + L-aspartyl-tRNA(Asn)  (intracellular)
   Genes: T1E_5722

14. L-Serine:tRNA(Ser) ligase (AMP-forming), EC 6.1.1.11
   H(+) + diphosphate(3-) + AMP + L-seryl-tRNA(Ser) ⇌ ATP + L-serine + tRNA(Ser)  (intracellular)
   Genes: T1E_0526

15. L-Methionine:tRNAMet ligase (AMP-forming), EC 6.1.1.10
   H(+) + diphosphate(3-) + AMP + Met-tRNA(Met) ⇌ ATP + L-methionine zwitterion + tRNA(Met)  (intracellular)
   Genes: T1E_1838

16. L-Valine:tRNAVal ligase (AMP-forming), EC 6.1.1.9
   H(+) + diphosphate(3-) + AMP + L-valyl-tRNA(Val) ⇌ L-valine zwitterion + ATP + tRNA(Val)  (intracellular)
   Genes: T1E_1954

17. L-Alanine:tRNA(Ala) ligase (AMP-forming), EC 6.1.1.7
   H(+) + diphosphate(3-) + AMP + Ala-tRNA(Ala) ⇌ ATP + L-alanine zwitterion + tRNA(Ala)  (intracellular)
   Genes: T1E_2400

18. L-Lysine:tRNALys ligase (AMP-forming), EC 6.1.1.6
   H(+) + ATP + L-lysinium(1+) + MNXM95609 ⇌ diphosphate(3-) + AMP + L-lysyl-tRNA(Lys)  (intracellular)
   Genes: T1E_2874

19. L-Leucine:tRNA(Leu) ligase (AMP-forming), EC 6.1.1.4
   H(+) + diphosphate(3-) + AMP + Leu-tRNA(Leu) ⇌ L-leucine zwitterion + ATP + tRNA(Leu)  (intracellular)
   Genes: T1E_4712

20. L-Threonine:tRNA(Thr) ligase (AMP-forming), EC 6.1.1.3
   H(+) + diphosphate(3-) + AMP + L-threonyl-tRNA(Thr) ⇌ L-threonine zwitterion + ATP + tRNA(Thr)  (intracellular)
   Genes: T1E_3421

21. L-Tryptophan -tRNA(Trp) ligase (AMP-forming), EC 6.1.1.2
   H(+) + diphosphate(3-) + AMP + L-tryptophyl-tRNA(Trp) ⇌ ATP + tRNA(Trp) + L-tryptophan zwitterion  (intracellular)
   Genes: T1E_4331

22. L-Tyrosine:tRNA(Tyr) ligase (AMP-forming), EC 6.1.1.1
   H(+) + diphosphate(3-) + AMP + L-tyrosyl-tRNA(Tyr) ⇌ ATP + L-tyrosine zwitterion + tRNA(Tyr)  (intracellular)
   Genes: T1E_5237

23. L-proline:tRNA(Pro) ligase (AMP-forming), EC 6.1.1.15
   H(+) + diphosphate(3-) + AMP + L-prolyl-tRNA(Pro) ⇌ L-proline + ATP + tRNA(Pro)  (intracellular)
   Genes: T1E_2960

24. 10-Formyltetrahydrofolate:L-methionyl-tRNA N-formyltransferase, EC 2.1.2.9
   (6S)-5,6,7,8-tetrahydrofolate + N-formylmethionyl-tRNA(fMet) ⇌ 10-formyltetrahydrofolate(2-) + Met-tRNA(Met)  (intracellular)
   Genes: T1E_0893